A KEGG organism pathway
Organism: Nostoc sp. PCC 7107 (Prokaryotes > Bacteria > Cyanobacteriota > Nostoc)
Derived from the reference map by orthology, which does not show that the pathway is active here.

[Reaction sequence 1]
Step 1: Sulfate => Adenylyl sulfate. ATP + Sulfate <=> Diphosphate + Adenylyl sulfate (R00529, EC 2.7.7.4). Catalysed by sulfate adenylyltransferase: Nos7107_3655.
Step 2: Adenylyl sulfate => 3'-Phosphoadenylyl sulfate. ATP + Adenylyl sulfate <=> ADP + 3'-Phosphoadenylyl sulfate (R00509, EC 2.7.1.25). Catalysed by adenylylsulfate kinase: Nos7107_0809.
Step 3: 3'-Phosphoadenylyl sulfate => Sulfite. Thioredoxin + 3'-Phosphoadenylyl sulfate <=> Thioredoxin disulfide + Sulfite + Adenosine 3',5'-bisphosphate (R02021, EC 1.8.4.8). Catalysed by phosphoadenosine phosphosulfate reductase: Nos7107_1629.
Step 4: Sulfite => Hydrogen sulfide. Hydrogen sulfide + 6 Oxidized ferredoxin + 3 H2O <=> Sulfite + 6 Reduced ferredoxin + 6 H+ (R00859, EC 1.8.7.1). Catalysed by sulfite reductase (ferredoxin): Nos7107_0023.

[Further reactions]
  Hydrogen sulfide => L-Cysteine. O-Acetyl-L-serine + Hydrogen sulfide <=> L-Cysteine + Acetate (R00897, EC 2.5.1.47). Catalysed by cysteine synthase: Nos7107_0695, Nos7107_0744, Nos7107_2871.

This pathway is Sulfur cycle - Nostoc sp. PCC 7107.
KEGG pathway nos01320
Class: Pathway map

[Modules complete in this genome]
  Cysteine biosynthesis, serine => cysteine (M00021)
  Assimilatory sulfate reduction, sulfate => H2S (M00176)
